ecModel_batch (SysBioChalmers/EnzymeConstrained_humanModels): Metabolism of xenobiotics by cytochrome P450 (part 1 of 3)
Organism: Homo sapiens
514 reactions and 97 genes.

reaction | equation | compartment | EC | gene rule | PMID
(arm) | benzo[a]pyrene + H+ + NADPH + O2 => pmet_HMR_6992 | cytosol | - | CYP3A43 or CYP3A5 or CYP2C18 or CYP1B1 or CYP2C9 or CYP2C8 or CYP1A1 or CYP3A4 or CYP3A7 or CYP2C19 | -
(No1) | 2.1786e-05 prot_Q9HB55 [extracellular] + pmet_HMR_6992 [cytosol] => benzo[a]pyrene-9,10-oxide [cytosol] + H2O [cytosol] + NADP+ [cytosol] | several | - | CYP3A43 | -
HMR_6997 | benzo[a]pyrene-9,10-oxide => 9-hydroxybenzo[a]pyrene | cytosol | - | - | -
(arm) | 9-hydroxybenzo[a]pyrene + H+ + NADPH + O2 => pmet_HMR_7000 | cytosol | - | CYP3A43 or CYP3A5 or CYP2C18 or CYP1B1 or CYP2C9 or CYP2C8 or CYP1A1 or CYP3A4 or CYP3A7 or CYP2C19 | -
(No1) | 2.1786e-05 prot_Q9HB55 [extracellular] + pmet_HMR_7000 [cytosol] => 9-hydroxybenzo[a]pyrene-4,5-oxide [cytosol] + H2O [cytosol] + NADP+ [cytosol] | several | - | CYP3A43 | -
(No2) | 2.1786e-05 prot_P20815 [extracellular] + pmet_HMR_7000 [cytosol] => 9-hydroxybenzo[a]pyrene-4,5-oxide [cytosol] + H2O [cytosol] + NADP+ [cytosol] | several | - | CYP3A5 | -
(No3) | 2.1786e-05 prot_P33260 [extracellular] + pmet_HMR_7000 [cytosol] => 9-hydroxybenzo[a]pyrene-4,5-oxide [cytosol] + H2O [cytosol] + NADP+ [cytosol] | several | - | CYP2C18 | -
(No4) | 2.1786e-05 prot_Q16678 [extracellular] + pmet_HMR_7000 [cytosol] => 9-hydroxybenzo[a]pyrene-4,5-oxide [cytosol] + H2O [cytosol] + NADP+ [cytosol] | several | - | CYP1B1 | -
(No5) | 1.177e-05 prot_P11712 [extracellular] + pmet_HMR_7000 [cytosol] => 9-hydroxybenzo[a]pyrene-4,5-oxide [cytosol] + H2O [cytosol] + NADP+ [cytosol] | several | - | CYP2C9 | -
(No6) | 2.1786e-05 prot_P10632 [extracellular] + pmet_HMR_7000 [cytosol] => 9-hydroxybenzo[a]pyrene-4,5-oxide [cytosol] + H2O [cytosol] + NADP+ [cytosol] | several | - | CYP2C8 | -
(No7) | 2.1786e-05 prot_P04798 [extracellular] + pmet_HMR_7000 [cytosol] => 9-hydroxybenzo[a]pyrene-4,5-oxide [cytosol] + H2O [cytosol] + NADP+ [cytosol] | several | - | CYP1A1 | -
(No8) | 2.1786e-05 prot_P08684 [extracellular] + pmet_HMR_7000 [cytosol] => 9-hydroxybenzo[a]pyrene-4,5-oxide [cytosol] + H2O [cytosol] + NADP+ [cytosol] | several | - | CYP3A4 | -
(No9) | 2.1786e-05 prot_P24462 [extracellular] + pmet_HMR_7000 [cytosol] => 9-hydroxybenzo[a]pyrene-4,5-oxide [cytosol] + H2O [cytosol] + NADP+ [cytosol] | several | - | CYP3A7 | -
(No10) | 1.177e-05 prot_P33261 [extracellular] + pmet_HMR_7000 [cytosol] => 9-hydroxybenzo[a]pyrene-4,5-oxide [cytosol] + H2O [cytosol] + NADP+ [cytosol] | several | - | CYP2C19 | -
(No2) | 2.1786e-05 prot_P20815 [extracellular] + pmet_HMR_6992 [cytosol] => benzo[a]pyrene-9,10-oxide [cytosol] + H2O [cytosol] + NADP+ [cytosol] | several | - | CYP3A5 | -
(No3) | 2.1786e-05 prot_P33260 [extracellular] + pmet_HMR_6992 [cytosol] => benzo[a]pyrene-9,10-oxide [cytosol] + H2O [cytosol] + NADP+ [cytosol] | several | - | CYP2C18 | -
(No4) | 2.1786e-05 prot_Q16678 [extracellular] + pmet_HMR_6992 [cytosol] => benzo[a]pyrene-9,10-oxide [cytosol] + H2O [cytosol] + NADP+ [cytosol] | several | - | CYP1B1 | -
(No5) | 1.177e-05 prot_P11712 [extracellular] + pmet_HMR_6992 [cytosol] => benzo[a]pyrene-9,10-oxide [cytosol] + H2O [cytosol] + NADP+ [cytosol] | several | - | CYP2C9 | -
(No6) | 2.1786e-05 prot_P10632 [extracellular] + pmet_HMR_6992 [cytosol] => benzo[a]pyrene-9,10-oxide [cytosol] + H2O [cytosol] + NADP+ [cytosol] | several | - | CYP2C8 | -
(No7) | 2.1786e-05 prot_P04798 [extracellular] + pmet_HMR_6992 [cytosol] => benzo[a]pyrene-9,10-oxide [cytosol] + H2O [cytosol] + NADP+ [cytosol] | several | - | CYP1A1 | -
(No8) | 2.1786e-05 prot_P08684 [extracellular] + pmet_HMR_6992 [cytosol] => benzo[a]pyrene-9,10-oxide [cytosol] + H2O [cytosol] + NADP+ [cytosol] | several | - | CYP3A4 | -
(No9) | 2.1786e-05 prot_P24462 [extracellular] + pmet_HMR_6992 [cytosol] => benzo[a]pyrene-9,10-oxide [cytosol] + H2O [cytosol] + NADP+ [cytosol] | several | - | CYP3A7 | -
(No10) | 1.177e-05 prot_P33261 [extracellular] + pmet_HMR_6992 [cytosol] => benzo[a]pyrene-9,10-oxide [cytosol] + H2O [cytosol] + NADP+ [cytosol] | several | - | CYP2C19 | -
(arm) | benzo[a]pyrene + H+ + NADPH + O2 => pmet_HMR_6993 | cytosol | - | CYP3A43 or CYP3A5 or CYP2C18 or CYP1B1 or CYP2C9 or CYP2C8 or CYP1A1 or CYP3A4 or CYP3A7 or CYP2C19 | -
(No1) | 2.1786e-05 prot_Q9HB55 [extracellular] + pmet_HMR_6993 [cytosol] => benzo[a]pyrene-7,8-oxide [cytosol] + H2O [cytosol] + NADP+ [cytosol] | several | - | CYP3A43 | -
(No1) | benzo[a]pyrene-7,8-oxide [cytosol] + H2O [cytosol] + 0.00020745 prot_P07099 [extracellular] => benzo[a]pyrene-7,8-diol [cytosol] | several | - | EPHX1 | -
(arm) | benzo[a]pyrene-7,8-diol + H+ + NADPH + O2 => pmet_HMR_6999 | cytosol | - | CYP3A43 or CYP3A5 or CYP2C18 or CYP1B1 or CYP2C9 or CYP2C8 or CYP1A1 or CYP3A4 or CYP3A7 or CYP2C19 | -
(No1) | 2.1786e-05 prot_Q9HB55 [extracellular] + pmet_HMR_6999 [cytosol] => benzo[a]pyrene-7,8-dihydrodiol-9,10-oxide [cytosol] + H2O [cytosol] + NADP+ [cytosol] | several | - | CYP3A43 | -
(No2) | 2.1786e-05 prot_P20815 [extracellular] + pmet_HMR_6999 [cytosol] => benzo[a]pyrene-7,8-dihydrodiol-9,10-oxide [cytosol] + H2O [cytosol] + NADP+ [cytosol] | several | - | CYP3A5 | -
(No3) | 2.1786e-05 prot_P33260 [extracellular] + pmet_HMR_6999 [cytosol] => benzo[a]pyrene-7,8-dihydrodiol-9,10-oxide [cytosol] + H2O [cytosol] + NADP+ [cytosol] | several | - | CYP2C18 | -
(No4) | 2.1786e-05 prot_Q16678 [extracellular] + pmet_HMR_6999 [cytosol] => benzo[a]pyrene-7,8-dihydrodiol-9,10-oxide [cytosol] + H2O [cytosol] + NADP+ [cytosol] | several | - | CYP1B1 | -
(No5) | 1.177e-05 prot_P11712 [extracellular] + pmet_HMR_6999 [cytosol] => benzo[a]pyrene-7,8-dihydrodiol-9,10-oxide [cytosol] + H2O [cytosol] + NADP+ [cytosol] | several | - | CYP2C9 | -
(No6) | 2.1786e-05 prot_P10632 [extracellular] + pmet_HMR_6999 [cytosol] => benzo[a]pyrene-7,8-dihydrodiol-9,10-oxide [cytosol] + H2O [cytosol] + NADP+ [cytosol] | several | - | CYP2C8 | -
(No7) | 2.1786e-05 prot_P04798 [extracellular] + pmet_HMR_6999 [cytosol] => benzo[a]pyrene-7,8-dihydrodiol-9,10-oxide [cytosol] + H2O [cytosol] + NADP+ [cytosol] | several | - | CYP1A1 | -
(No8) | 2.1786e-05 prot_P08684 [extracellular] + pmet_HMR_6999 [cytosol] => benzo[a]pyrene-7,8-dihydrodiol-9,10-oxide [cytosol] + H2O [cytosol] + NADP+ [cytosol] | several | - | CYP3A4 | -
(No9) | 2.1786e-05 prot_P24462 [extracellular] + pmet_HMR_6999 [cytosol] => benzo[a]pyrene-7,8-dihydrodiol-9,10-oxide [cytosol] + H2O [cytosol] + NADP+ [cytosol] | several | - | CYP3A7 | -
(No10) | 1.177e-05 prot_P33261 [extracellular] + pmet_HMR_6999 [cytosol] => benzo[a]pyrene-7,8-dihydrodiol-9,10-oxide [cytosol] + H2O [cytosol] + NADP+ [cytosol] | several | - | CYP2C19 | -
(reversible) (No1) | benzo[a]pyrene-7,8-diol [cytosol] + 0.00020745 prot_P07099 [extracellular] => benzo[a]pyrene-7,8-oxide [cytosol] + H2O [cytosol] | several | - | EPHX1 | -
(No2) | 2.1786e-05 prot_P20815 [extracellular] + pmet_HMR_6993 [cytosol] => benzo[a]pyrene-7,8-oxide [cytosol] + H2O [cytosol] + NADP+ [cytosol] | several | - | CYP3A5 | -
(No3) | 2.1786e-05 prot_P33260 [extracellular] + pmet_HMR_6993 [cytosol] => benzo[a]pyrene-7,8-oxide [cytosol] + H2O [cytosol] + NADP+ [cytosol] | several | - | CYP2C18 | -
(No4) | 2.1786e-05 prot_Q16678 [extracellular] + pmet_HMR_6993 [cytosol] => benzo[a]pyrene-7,8-oxide [cytosol] + H2O [cytosol] + NADP+ [cytosol] | several | - | CYP1B1 | -
(No5) | 1.177e-05 prot_P11712 [extracellular] + pmet_HMR_6993 [cytosol] => benzo[a]pyrene-7,8-oxide [cytosol] + H2O [cytosol] + NADP+ [cytosol] | several | - | CYP2C9 | -
(No6) | 2.1786e-05 prot_P10632 [extracellular] + pmet_HMR_6993 [cytosol] => benzo[a]pyrene-7,8-oxide [cytosol] + H2O [cytosol] + NADP+ [cytosol] | several | - | CYP2C8 | -
(No7) | 2.1786e-05 prot_P04798 [extracellular] + pmet_HMR_6993 [cytosol] => benzo[a]pyrene-7,8-oxide [cytosol] + H2O [cytosol] + NADP+ [cytosol] | several | - | CYP1A1 | -
(No8) | 2.1786e-05 prot_P08684 [extracellular] + pmet_HMR_6993 [cytosol] => benzo[a]pyrene-7,8-oxide [cytosol] + H2O [cytosol] + NADP+ [cytosol] | several | - | CYP3A4 | -
(No9) | 2.1786e-05 prot_P24462 [extracellular] + pmet_HMR_6993 [cytosol] => benzo[a]pyrene-7,8-oxide [cytosol] + H2O [cytosol] + NADP+ [cytosol] | several | - | CYP3A7 | -
(No10) | 1.177e-05 prot_P33261 [extracellular] + pmet_HMR_6993 [cytosol] => benzo[a]pyrene-7,8-oxide [cytosol] + H2O [cytosol] + NADP+ [cytosol] | several | - | CYP2C19 | -
(arm) | benzo[a]pyrene + H+ + NADPH + O2 => pmet_HMR_6994 | cytosol | - | CYP3A43 or CYP3A5 or CYP2C18 or CYP1B1 or CYP2C9 or CYP2C8 or CYP1A1 or CYP3A4 or CYP3A7 or CYP2C19 | -
(No1) | 2.1786e-05 prot_Q9HB55 [extracellular] + pmet_HMR_6994 [cytosol] => benzo[a]pyrene-4,5-oxide [cytosol] + H2O [cytosol] + NADP+ [cytosol] | several | - | CYP3A43 | -
(reversible) (arm) | benzo[a]pyrene-4,5-oxide + GSH + H+ => pmet_HMR_6995_REV | cytosol | - | MGST1 or GSTO2 or GSTP1 or MGST2 or GSTT2 or GSTM1 or GSTM5 or GSTM3 or MGST3 or GSTO1 or GSTM4 or GSTA4 or GSTA3 or GSTA5 or GSTK1 or GSTM2 or GSTA1 or GSTA2 | -
(reversible) (No1) | 2.0276e-07 prot_P10620 [extracellular] + pmet_HMR_6995_REV [cytosol] => 4,5-dihydro-4-hydroxy-5-S-glutathionyl-benzo[a]pyrene [cytosol] | several | - | MGST1 | -
(arm) | 4,5-dihydro-4-hydroxy-5-S-glutathionyl-benzo[a]pyrene => pmet_HMR_6995 | cytosol | - | MGST1 or GSTO2 or GSTP1 or MGST2 or GSTT2 or GSTM1 or GSTM5 or GSTM3 or MGST3 or GSTO1 or GSTM4 or GSTA4 or GSTA3 or GSTA5 or GSTK1 or GSTM2 or GSTA1 or GSTA2 | -
(No1) | 2.8935e-08 prot_P10620 [extracellular] + pmet_HMR_6995 [cytosol] => benzo[a]pyrene-4,5-oxide [cytosol] + GSH [cytosol] + H+ [cytosol] | several | - | MGST1 | -
(arm) | (1S,2R)-naphthalene 1,2-oxide + GSH => pmet_HMR_7013 | cytosol | - | MGST1 or GSTO2 or GSTP1 or MGST2 or GSTT2 or GSTM1 or GSTM5 or GSTM3 or MGST3 or GSTO1 or GSTM4 or GSTA4 or GSTA3 or GSTA5 or GSTK1 or GSTM2 or GSTA1 or GSTA2 | -
(No1) | 2.0276e-07 prot_P10620 [extracellular] + pmet_HMR_7013 [cytosol] => (1S)-hydroxy-(2S)-glutathionyl-1,2-dihydronaphthalene [cytosol] + H+ [cytosol] | several | - | MGST1 | -
(No2) | 2.0276e-07 prot_Q9H4Y5 [extracellular] + pmet_HMR_7013 [cytosol] => (1S)-hydroxy-(2S)-glutathionyl-1,2-dihydronaphthalene [cytosol] + H+ [cytosol] | several | - | GSTO2 | -
(No3) | 2.0276e-07 prot_P09211 [extracellular] + pmet_HMR_7013 [cytosol] => (1S)-hydroxy-(2S)-glutathionyl-1,2-dihydronaphthalene [cytosol] + H+ [cytosol] | several | - | GSTP1 | -
(No4) | 2.0276e-07 prot_Q99735 [extracellular] + pmet_HMR_7013 [cytosol] => (1S)-hydroxy-(2S)-glutathionyl-1,2-dihydronaphthalene [cytosol] + H+ [cytosol] | several | - | MGST2 | -
(No5) | 2.0276e-07 prot_P09488 [extracellular] + pmet_HMR_7013 [cytosol] => (1S)-hydroxy-(2S)-glutathionyl-1,2-dihydronaphthalene [cytosol] + H+ [cytosol] | several | - | GSTM1 | -
(No6) | 2.0276e-07 prot_P46439 [extracellular] + pmet_HMR_7013 [cytosol] => (1S)-hydroxy-(2S)-glutathionyl-1,2-dihydronaphthalene [cytosol] + H+ [cytosol] | several | - | GSTM5 | -
(No7) | 2.0276e-07 prot_P21266 [extracellular] + pmet_HMR_7013 [cytosol] => (1S)-hydroxy-(2S)-glutathionyl-1,2-dihydronaphthalene [cytosol] + H+ [cytosol] | several | - | GSTM3 | -
(No8) | 2.0276e-07 prot_O14880 [extracellular] + pmet_HMR_7013 [cytosol] => (1S)-hydroxy-(2S)-glutathionyl-1,2-dihydronaphthalene [cytosol] + H+ [cytosol] | several | - | MGST3 | -
(No9) | 2.0276e-07 prot_P78417 [extracellular] + pmet_HMR_7013 [cytosol] => (1S)-hydroxy-(2S)-glutathionyl-1,2-dihydronaphthalene [cytosol] + H+ [cytosol] | several | - | GSTO1 | -
(No10) | 2.0276e-07 prot_Q03013 [extracellular] + pmet_HMR_7013 [cytosol] => (1S)-hydroxy-(2S)-glutathionyl-1,2-dihydronaphthalene [cytosol] + H+ [cytosol] | several | - | GSTM4 | -
(No11) | 2.0276e-07 prot_O15217 [extracellular] + pmet_HMR_7013 [cytosol] => (1S)-hydroxy-(2S)-glutathionyl-1,2-dihydronaphthalene [cytosol] + H+ [cytosol] | several | - | GSTA4 | -
(No12) | 2.0276e-07 prot_Q16772 [extracellular] + pmet_HMR_7013 [cytosol] => (1S)-hydroxy-(2S)-glutathionyl-1,2-dihydronaphthalene [cytosol] + H+ [cytosol] | several | - | GSTA3 | -
(No13) | 2.0276e-07 prot_Q7RTV2 [extracellular] + pmet_HMR_7013 [cytosol] => (1S)-hydroxy-(2S)-glutathionyl-1,2-dihydronaphthalene [cytosol] + H+ [cytosol] | several | - | GSTA5 | -
(No14) | 2.0276e-07 prot_Q9Y2Q3 [extracellular] + pmet_HMR_7013 [cytosol] => (1S)-hydroxy-(2S)-glutathionyl-1,2-dihydronaphthalene [cytosol] + H+ [cytosol] | several | - | GSTK1 | -
(No15) | 2.0276e-07 prot_P28161 [extracellular] + pmet_HMR_7013 [cytosol] => (1S)-hydroxy-(2S)-glutathionyl-1,2-dihydronaphthalene [cytosol] + H+ [cytosol] | several | - | GSTM2 | -
(No16) | 2.0276e-07 prot_P08263 [extracellular] + pmet_HMR_7013 [cytosol] => (1S)-hydroxy-(2S)-glutathionyl-1,2-dihydronaphthalene [cytosol] + H+ [cytosol] | several | - | GSTA1 | -
(No17) | 2.0276e-07 prot_P09210 [extracellular] + pmet_HMR_7013 [cytosol] => (1S)-hydroxy-(2S)-glutathionyl-1,2-dihydronaphthalene [cytosol] + H+ [cytosol] | several | - | GSTA2 | -
(arm) | GSH + trichloroethene => pmet_HMR_7029 | cytosol | - | MGST1 or GSTO2 or GSTP1 or MGST2 or GSTT2 or GSTM1 or GSTM5 or GSTM3 or MGST3 or GSTO1 or GSTM4 or GSTA4 or GSTA3 or GSTA5 or GSTK1 or GSTM2 or GSTA1 or GSTA2 | -
(No1) | 2.0276e-07 prot_P10620 [extracellular] + pmet_HMR_7029 [cytosol] => hydrochloride [cytosol] + S-(1,2-dichlorovinyl)glutathione [cytosol] | several | - | MGST1 | -
(No2) | 2.0276e-07 prot_Q9H4Y5 [extracellular] + pmet_HMR_7029 [cytosol] => hydrochloride [cytosol] + S-(1,2-dichlorovinyl)glutathione [cytosol] | several | - | GSTO2 | -
(No3) | 2.0276e-07 prot_P09211 [extracellular] + pmet_HMR_7029 [cytosol] => hydrochloride [cytosol] + S-(1,2-dichlorovinyl)glutathione [cytosol] | several | - | GSTP1 | -
(No4) | 2.0276e-07 prot_Q99735 [extracellular] + pmet_HMR_7029 [cytosol] => hydrochloride [cytosol] + S-(1,2-dichlorovinyl)glutathione [cytosol] | several | - | MGST2 | -
(No5) | 2.0276e-07 prot_P09488 [extracellular] + pmet_HMR_7029 [cytosol] => hydrochloride [cytosol] + S-(1,2-dichlorovinyl)glutathione [cytosol] | several | - | GSTM1 | -
(No6) | 2.0276e-07 prot_P46439 [extracellular] + pmet_HMR_7029 [cytosol] => hydrochloride [cytosol] + S-(1,2-dichlorovinyl)glutathione [cytosol] | several | - | GSTM5 | -
(No7) | 2.0276e-07 prot_P21266 [extracellular] + pmet_HMR_7029 [cytosol] => hydrochloride [cytosol] + S-(1,2-dichlorovinyl)glutathione [cytosol] | several | - | GSTM3 | -
(No8) | 2.0276e-07 prot_O14880 [extracellular] + pmet_HMR_7029 [cytosol] => hydrochloride [cytosol] + S-(1,2-dichlorovinyl)glutathione [cytosol] | several | - | MGST3 | -
(No9) | 2.0276e-07 prot_P78417 [extracellular] + pmet_HMR_7029 [cytosol] => hydrochloride [cytosol] + S-(1,2-dichlorovinyl)glutathione [cytosol] | several | - | GSTO1 | -
(No10) | 2.0276e-07 prot_Q03013 [extracellular] + pmet_HMR_7029 [cytosol] => hydrochloride [cytosol] + S-(1,2-dichlorovinyl)glutathione [cytosol] | several | - | GSTM4 | -
(No11) | 2.0276e-07 prot_O15217 [extracellular] + pmet_HMR_7029 [cytosol] => hydrochloride [cytosol] + S-(1,2-dichlorovinyl)glutathione [cytosol] | several | - | GSTA4 | -
(No12) | 2.0276e-07 prot_Q16772 [extracellular] + pmet_HMR_7029 [cytosol] => hydrochloride [cytosol] + S-(1,2-dichlorovinyl)glutathione [cytosol] | several | - | GSTA3 | -
(No13) | 2.0276e-07 prot_Q7RTV2 [extracellular] + pmet_HMR_7029 [cytosol] => hydrochloride [cytosol] + S-(1,2-dichlorovinyl)glutathione [cytosol] | several | - | GSTA5 | -
(No14) | 2.0276e-07 prot_Q9Y2Q3 [extracellular] + pmet_HMR_7029 [cytosol] => hydrochloride [cytosol] + S-(1,2-dichlorovinyl)glutathione [cytosol] | several | - | GSTK1 | -
(No15) | 2.0276e-07 prot_P28161 [extracellular] + pmet_HMR_7029 [cytosol] => hydrochloride [cytosol] + S-(1,2-dichlorovinyl)glutathione [cytosol] | several | - | GSTM2 | -
(No16) | 2.0276e-07 prot_P08263 [extracellular] + pmet_HMR_7029 [cytosol] => hydrochloride [cytosol] + S-(1,2-dichlorovinyl)glutathione [cytosol] | several | - | GSTA1 | -
(No17) | 2.0276e-07 prot_P09210 [extracellular] + pmet_HMR_7029 [cytosol] => hydrochloride [cytosol] + S-(1,2-dichlorovinyl)glutathione [cytosol] | several | - | GSTA2 | -
(No2) | 2.8935e-08 prot_Q9H4Y5 [extracellular] + pmet_HMR_6995 [cytosol] => benzo[a]pyrene-4,5-oxide [cytosol] + GSH [cytosol] + H+ [cytosol] | several | - | GSTO2 | -
(No3) | 2.8935e-08 prot_P09211 [extracellular] + pmet_HMR_6995 [cytosol] => benzo[a]pyrene-4,5-oxide [cytosol] + GSH [cytosol] + H+ [cytosol] | several | - | GSTP1 | -
(No4) | 2.8935e-08 prot_Q99735 [extracellular] + pmet_HMR_6995 [cytosol] => benzo[a]pyrene-4,5-oxide [cytosol] + GSH [cytosol] + H+ [cytosol] | several | - | MGST2 | -
(No5) | 2.8935e-08 prot_P09488 [extracellular] + pmet_HMR_6995 [cytosol] => benzo[a]pyrene-4,5-oxide [cytosol] + GSH [cytosol] + H+ [cytosol] | several | - | GSTM1 | -
(No6) | 2.8935e-08 prot_P46439 [extracellular] + pmet_HMR_6995 [cytosol] => benzo[a]pyrene-4,5-oxide [cytosol] + GSH [cytosol] + H+ [cytosol] | several | - | GSTM5 | -
(No7) | 2.8935e-08 prot_P21266 [extracellular] + pmet_HMR_6995 [cytosol] => benzo[a]pyrene-4,5-oxide [cytosol] + GSH [cytosol] + H+ [cytosol] | several | - | GSTM3 | -
(No8) | 2.8935e-08 prot_O14880 [extracellular] + pmet_HMR_6995 [cytosol] => benzo[a]pyrene-4,5-oxide [cytosol] + GSH [cytosol] + H+ [cytosol] | several | - | MGST3 | -
(No9) | 2.8935e-08 prot_P78417 [extracellular] + pmet_HMR_6995 [cytosol] => benzo[a]pyrene-4,5-oxide [cytosol] + GSH [cytosol] + H+ [cytosol] | several | - | GSTO1 | -
(No10) | 2.8935e-08 prot_Q03013 [extracellular] + pmet_HMR_6995 [cytosol] => benzo[a]pyrene-4,5-oxide [cytosol] + GSH [cytosol] + H+ [cytosol] | several | - | GSTM4 | -
(No11) | 2.8935e-08 prot_O15217 [extracellular] + pmet_HMR_6995 [cytosol] => benzo[a]pyrene-4,5-oxide [cytosol] + GSH [cytosol] + H+ [cytosol] | several | - | GSTA4 | -
(No12) | 2.8935e-08 prot_Q16772 [extracellular] + pmet_HMR_6995 [cytosol] => benzo[a]pyrene-4,5-oxide [cytosol] + GSH [cytosol] + H+ [cytosol] | several | - | GSTA3 | -
(No13) | 2.8935e-08 prot_Q7RTV2 [extracellular] + pmet_HMR_6995 [cytosol] => benzo[a]pyrene-4,5-oxide [cytosol] + GSH [cytosol] + H+ [cytosol] | several | - | GSTA5 | -
(No14) | 2.8935e-08 prot_Q9Y2Q3 [extracellular] + pmet_HMR_6995 [cytosol] => benzo[a]pyrene-4,5-oxide [cytosol] + GSH [cytosol] + H+ [cytosol] | several | - | GSTK1 | -
(No15) | 2.8935e-08 prot_P28161 [extracellular] + pmet_HMR_6995 [cytosol] => benzo[a]pyrene-4,5-oxide [cytosol] + GSH [cytosol] + H+ [cytosol] | several | - | GSTM2 | -
(No16) | 2.8935e-08 prot_P08263 [extracellular] + pmet_HMR_6995 [cytosol] => benzo[a]pyrene-4,5-oxide [cytosol] + GSH [cytosol] + H+ [cytosol] | several | - | GSTA1 | -
(No17) | 2.8935e-08 prot_P09210 [extracellular] + pmet_HMR_6995 [cytosol] => benzo[a]pyrene-4,5-oxide [cytosol] + GSH [cytosol] + H+ [cytosol] | several | - | GSTA2 | -
(reversible) (No2) | 2.0276e-07 prot_Q9H4Y5 [extracellular] + pmet_HMR_6995_REV [cytosol] => 4,5-dihydro-4-hydroxy-5-S-glutathionyl-benzo[a]pyrene [cytosol] | several | - | GSTO2 | -
(reversible) (No3) | 2.0276e-07 prot_P09211 [extracellular] + pmet_HMR_6995_REV [cytosol] => 4,5-dihydro-4-hydroxy-5-S-glutathionyl-benzo[a]pyrene [cytosol] | several | - | GSTP1 | -
(reversible) (No4) | 2.0276e-07 prot_Q99735 [extracellular] + pmet_HMR_6995_REV [cytosol] => 4,5-dihydro-4-hydroxy-5-S-glutathionyl-benzo[a]pyrene [cytosol] | several | - | MGST2 | -
(reversible) (No5) | 2.0276e-07 prot_P09488 [extracellular] + pmet_HMR_6995_REV [cytosol] => 4,5-dihydro-4-hydroxy-5-S-glutathionyl-benzo[a]pyrene [cytosol] | several | - | GSTM1 | -
(reversible) (No6) | 2.0276e-07 prot_P46439 [extracellular] + pmet_HMR_6995_REV [cytosol] => 4,5-dihydro-4-hydroxy-5-S-glutathionyl-benzo[a]pyrene [cytosol] | several | - | GSTM5 | -
(reversible) (No7) | 2.0276e-07 prot_P21266 [extracellular] + pmet_HMR_6995_REV [cytosol] => 4,5-dihydro-4-hydroxy-5-S-glutathionyl-benzo[a]pyrene [cytosol] | several | - | GSTM3 | -
(reversible) (No8) | 2.0276e-07 prot_O14880 [extracellular] + pmet_HMR_6995_REV [cytosol] => 4,5-dihydro-4-hydroxy-5-S-glutathionyl-benzo[a]pyrene [cytosol] | several | - | MGST3 | -
(reversible) (No9) | 2.0276e-07 prot_P78417 [extracellular] + pmet_HMR_6995_REV [cytosol] => 4,5-dihydro-4-hydroxy-5-S-glutathionyl-benzo[a]pyrene [cytosol] | several | - | GSTO1 | -
(reversible) (No10) | 2.0276e-07 prot_Q03013 [extracellular] + pmet_HMR_6995_REV [cytosol] => 4,5-dihydro-4-hydroxy-5-S-glutathionyl-benzo[a]pyrene [cytosol] | several | - | GSTM4 | -
(reversible) (No11) | 2.0276e-07 prot_O15217 [extracellular] + pmet_HMR_6995_REV [cytosol] => 4,5-dihydro-4-hydroxy-5-S-glutathionyl-benzo[a]pyrene [cytosol] | several | - | GSTA4 | -
(reversible) (No12) | 2.0276e-07 prot_Q16772 [extracellular] + pmet_HMR_6995_REV [cytosol] => 4,5-dihydro-4-hydroxy-5-S-glutathionyl-benzo[a]pyrene [cytosol] | several | - | GSTA3 | -
(reversible) (No13) | 2.0276e-07 prot_Q7RTV2 [extracellular] + pmet_HMR_6995_REV [cytosol] => 4,5-dihydro-4-hydroxy-5-S-glutathionyl-benzo[a]pyrene [cytosol] | several | - | GSTA5 | -
(reversible) (No14) | 2.0276e-07 prot_Q9Y2Q3 [extracellular] + pmet_HMR_6995_REV [cytosol] => 4,5-dihydro-4-hydroxy-5-S-glutathionyl-benzo[a]pyrene [cytosol] | several | - | GSTK1 | -
(reversible) (No15) | 2.0276e-07 prot_P28161 [extracellular] + pmet_HMR_6995_REV [cytosol] => 4,5-dihydro-4-hydroxy-5-S-glutathionyl-benzo[a]pyrene [cytosol] | several | - | GSTM2 | -
(reversible) (No16) | 2.0276e-07 prot_P08263 [extracellular] + pmet_HMR_6995_REV [cytosol] => 4,5-dihydro-4-hydroxy-5-S-glutathionyl-benzo[a]pyrene [cytosol] | several | - | GSTA1 | -
(reversible) (No17) | 2.0276e-07 prot_P09210 [extracellular] + pmet_HMR_6995_REV [cytosol] => 4,5-dihydro-4-hydroxy-5-S-glutathionyl-benzo[a]pyrene [cytosol] | several | - | GSTA2 | -
(No2) | 2.1786e-05 prot_P20815 [extracellular] + pmet_HMR_6994 [cytosol] => benzo[a]pyrene-4,5-oxide [cytosol] + H2O [cytosol] + NADP+ [cytosol] | several | - | CYP3A5 | -
(No3) | 2.1786e-05 prot_P33260 [extracellular] + pmet_HMR_6994 [cytosol] => benzo[a]pyrene-4,5-oxide [cytosol] + H2O [cytosol] + NADP+ [cytosol] | several | - | CYP2C18 | -
(No4) | 2.1786e-05 prot_Q16678 [extracellular] + pmet_HMR_6994 [cytosol] => benzo[a]pyrene-4,5-oxide [cytosol] + H2O [cytosol] + NADP+ [cytosol] | several | - | CYP1B1 | -
(No5) | 1.177e-05 prot_P11712 [extracellular] + pmet_HMR_6994 [cytosol] => benzo[a]pyrene-4,5-oxide [cytosol] + H2O [cytosol] + NADP+ [cytosol] | several | - | CYP2C9 | -
(No6) | 2.1786e-05 prot_P10632 [extracellular] + pmet_HMR_6994 [cytosol] => benzo[a]pyrene-4,5-oxide [cytosol] + H2O [cytosol] + NADP+ [cytosol] | several | - | CYP2C8 | -
(No7) | 2.1786e-05 prot_P04798 [extracellular] + pmet_HMR_6994 [cytosol] => benzo[a]pyrene-4,5-oxide [cytosol] + H2O [cytosol] + NADP+ [cytosol] | several | - | CYP1A1 | -
(No8) | 2.1786e-05 prot_P08684 [extracellular] + pmet_HMR_6994 [cytosol] => benzo[a]pyrene-4,5-oxide [cytosol] + H2O [cytosol] + NADP+ [cytosol] | several | - | CYP3A4 | -
(No9) | 2.1786e-05 prot_P24462 [extracellular] + pmet_HMR_6994 [cytosol] => benzo[a]pyrene-4,5-oxide [cytosol] + H2O [cytosol] + NADP+ [cytosol] | several | - | CYP3A7 | -
(No10) | 1.177e-05 prot_P33261 [extracellular] + pmet_HMR_6994 [cytosol] => benzo[a]pyrene-4,5-oxide [cytosol] + H2O [cytosol] + NADP+ [cytosol] | several | - | CYP2C19 | -
(arm) | H+ + NADPH + naphthalene + O2 => pmet_HMR_7001 | cytosol | - | CYP3A43 or CYP3A5 or CYP2C18 or CYP1B1 or CYP2C9 or CYP2C8 or CYP1A1 or CYP3A4 or CYP3A7 or CYP2C19 | -
(No1) | 2.1786e-05 prot_Q9HB55 [extracellular] + pmet_HMR_7001 [cytosol] => (1R,2S)-naphthalene 1,2-oxide [cytosol] + H2O [cytosol] + NADP+ [cytosol] | several | - | CYP3A43 | -
(No2) | 2.1786e-05 prot_P20815 [extracellular] + pmet_HMR_7001 [cytosol] => (1R,2S)-naphthalene 1,2-oxide [cytosol] + H2O [cytosol] + NADP+ [cytosol] | several | - | CYP3A5 | -
(No3) | 2.1786e-05 prot_P33260 [extracellular] + pmet_HMR_7001 [cytosol] => (1R,2S)-naphthalene 1,2-oxide [cytosol] + H2O [cytosol] + NADP+ [cytosol] | several | - | CYP2C18 | -
(No4) | 2.1786e-05 prot_Q16678 [extracellular] + pmet_HMR_7001 [cytosol] => (1R,2S)-naphthalene 1,2-oxide [cytosol] + H2O [cytosol] + NADP+ [cytosol] | several | - | CYP1B1 | -
(No5) | 1.177e-05 prot_P11712 [extracellular] + pmet_HMR_7001 [cytosol] => (1R,2S)-naphthalene 1,2-oxide [cytosol] + H2O [cytosol] + NADP+ [cytosol] | several | - | CYP2C9 | -
(No6) | 2.1786e-05 prot_P10632 [extracellular] + pmet_HMR_7001 [cytosol] => (1R,2S)-naphthalene 1,2-oxide [cytosol] + H2O [cytosol] + NADP+ [cytosol] | several | - | CYP2C8 | -
(No7) | 2.1786e-05 prot_P04798 [extracellular] + pmet_HMR_7001 [cytosol] => (1R,2S)-naphthalene 1,2-oxide [cytosol] + H2O [cytosol] + NADP+ [cytosol] | several | - | CYP1A1 | -
(No8) | 2.1786e-05 prot_P08684 [extracellular] + pmet_HMR_7001 [cytosol] => (1R,2S)-naphthalene 1,2-oxide [cytosol] + H2O [cytosol] + NADP+ [cytosol] | several | - | CYP3A4 | -
(No9) | 2.1786e-05 prot_P24462 [extracellular] + pmet_HMR_7001 [cytosol] => (1R,2S)-naphthalene 1,2-oxide [cytosol] + H2O [cytosol] + NADP+ [cytosol] | several | - | CYP3A7 | -
(No10) | 1.177e-05 prot_P33261 [extracellular] + pmet_HMR_7001 [cytosol] => (1R,2S)-naphthalene 1,2-oxide [cytosol] + H2O [cytosol] + NADP+ [cytosol] | several | - | CYP2C19 | -
(arm) | H+ + NADPH + naphthalene + O2 => pmet_HMR_7002 | cytosol | - | CYP3A43 or CYP3A5 or CYP2C18 or CYP1B1 or CYP2C9 or CYP2C8 or CYP1A1 or CYP3A4 or CYP3A7 or CYP2C19 | -
(No1) | 2.1786e-05 prot_Q9HB55 [extracellular] + pmet_HMR_7002 [cytosol] => (1S,2R)-naphthalene 1,2-oxide [cytosol] + H2O [cytosol] + NADP+ [cytosol] | several | - | CYP3A43 | -
(No1) | (1S,2R)-naphthalene 1,2-oxide [cytosol] + H2O [cytosol] + 0.00020745 prot_P07099 [extracellular] => 1,2-dihydronaphthalene-1,2-diol [cytosol] | several | - | EPHX1 | -
(arm) | 1,2-dihydronaphthalene-1,2-diol + NADP+ => pmet_HMR_7005 | cytosol | - | DHDH or AKR1C2 or AKR1C1 or AKR1C3 or AKR1C4 | -
(No1) | pmet_HMR_7005 [cytosol] + 2.6455e-05 prot_Q9UQ10 [extracellular] => H+ [cytosol] + NADPH [cytosol] + naphthalene-1,2-diol [cytosol] | several | - | DHDH | -
(No2) | 1.1067e-06 prot_P52895 [extracellular] + pmet_HMR_7005 [cytosol] => H+ [cytosol] + NADPH [cytosol] + naphthalene-1,2-diol [cytosol] | several | - | AKR1C2 | -
(No3) | 0.00018275 prot_Q04828 [extracellular] + pmet_HMR_7005 [cytosol] => H+ [cytosol] + NADPH [cytosol] + naphthalene-1,2-diol [cytosol] | several | - | AKR1C1 | -
(No4) | 1.1067e-06 prot_P42330 [extracellular] + pmet_HMR_7005 [cytosol] => H+ [cytosol] + NADPH [cytosol] + naphthalene-1,2-diol [cytosol] | several | - | AKR1C3 | -
(No5) | 1.1067e-06 prot_P17516 [extracellular] + pmet_HMR_7005 [cytosol] => H+ [cytosol] + NADPH [cytosol] + naphthalene-1,2-diol [cytosol] | several | - | AKR1C4 | -
(No2) | 2.1786e-05 prot_P20815 [extracellular] + pmet_HMR_7002 [cytosol] => (1S,2R)-naphthalene 1,2-oxide [cytosol] + H2O [cytosol] + NADP+ [cytosol] | several | - | CYP3A5 | -
(No3) | 2.1786e-05 prot_P33260 [extracellular] + pmet_HMR_7002 [cytosol] => (1S,2R)-naphthalene 1,2-oxide [cytosol] + H2O [cytosol] + NADP+ [cytosol] | several | - | CYP2C18 | -
(No4) | 2.1786e-05 prot_Q16678 [extracellular] + pmet_HMR_7002 [cytosol] => (1S,2R)-naphthalene 1,2-oxide [cytosol] + H2O [cytosol] + NADP+ [cytosol] | several | - | CYP1B1 | -
(No5) | 1.177e-05 prot_P11712 [extracellular] + pmet_HMR_7002 [cytosol] => (1S,2R)-naphthalene 1,2-oxide [cytosol] + H2O [cytosol] + NADP+ [cytosol] | several | - | CYP2C9 | -
(No6) | 2.1786e-05 prot_P10632 [extracellular] + pmet_HMR_7002 [cytosol] => (1S,2R)-naphthalene 1,2-oxide [cytosol] + H2O [cytosol] + NADP+ [cytosol] | several | - | CYP2C8 | -
(No7) | 2.1786e-05 prot_P04798 [extracellular] + pmet_HMR_7002 [cytosol] => (1S,2R)-naphthalene 1,2-oxide [cytosol] + H2O [cytosol] + NADP+ [cytosol] | several | - | CYP1A1 | -
(No8) | 2.1786e-05 prot_P08684 [extracellular] + pmet_HMR_7002 [cytosol] => (1S,2R)-naphthalene 1,2-oxide [cytosol] + H2O [cytosol] + NADP+ [cytosol] | several | - | CYP3A4 | -
(No9) | 2.1786e-05 prot_P24462 [extracellular] + pmet_HMR_7002 [cytosol] => (1S,2R)-naphthalene 1,2-oxide [cytosol] + H2O [cytosol] + NADP+ [cytosol] | several | - | CYP3A7 | -
(No10) | 1.177e-05 prot_P33261 [extracellular] + pmet_HMR_7002 [cytosol] => (1S,2R)-naphthalene 1,2-oxide [cytosol] + H2O [cytosol] + NADP+ [cytosol] | several | - | CYP2C19 | -
(arm) | aflatoxin B1 + H+ + NADPH + O2 => pmet_HMR_7017 | cytosol | - | CYP3A43 or CYP3A5 or CYP2C18 or CYP1B1 or CYP2C9 or CYP2C8 or CYP1A1 or CYP3A4 or CYP3A7 or CYP2C19 | -
(No1) | 2.1786e-05 prot_Q9HB55 [extracellular] + pmet_HMR_7017 [cytosol] => aflatoxin Q1 [cytosol] + H2O [cytosol] + NADP+ [cytosol] | several | - | CYP3A43 | -
(No2) | 2.1786e-05 prot_P20815 [extracellular] + pmet_HMR_7017 [cytosol] => aflatoxin Q1 [cytosol] + H2O [cytosol] + NADP+ [cytosol] | several | - | CYP3A5 | -
(No3) | 2.1786e-05 prot_P33260 [extracellular] + pmet_HMR_7017 [cytosol] => aflatoxin Q1 [cytosol] + H2O [cytosol] + NADP+ [cytosol] | several | - | CYP2C18 | -
(No4) | 2.1786e-05 prot_Q16678 [extracellular] + pmet_HMR_7017 [cytosol] => aflatoxin Q1 [cytosol] + H2O [cytosol] + NADP+ [cytosol] | several | - | CYP1B1 | -
(No5) | 1.177e-05 prot_P11712 [extracellular] + pmet_HMR_7017 [cytosol] => aflatoxin Q1 [cytosol] + H2O [cytosol] + NADP+ [cytosol] | several | - | CYP2C9 | -
(No6) | 2.1786e-05 prot_P10632 [extracellular] + pmet_HMR_7017 [cytosol] => aflatoxin Q1 [cytosol] + H2O [cytosol] + NADP+ [cytosol] | several | - | CYP2C8 | -
(No7) | 2.1786e-05 prot_P04798 [extracellular] + pmet_HMR_7017 [cytosol] => aflatoxin Q1 [cytosol] + H2O [cytosol] + NADP+ [cytosol] | several | - | CYP1A1 | -
(No8) | 2.1786e-05 prot_P08684 [extracellular] + pmet_HMR_7017 [cytosol] => aflatoxin Q1 [cytosol] + H2O [cytosol] + NADP+ [cytosol] | several | - | CYP3A4 | -
(No9) | 2.1786e-05 prot_P24462 [extracellular] + pmet_HMR_7017 [cytosol] => aflatoxin Q1 [cytosol] + H2O [cytosol] + NADP+ [cytosol] | several | - | CYP3A7 | -
(No10) | 1.177e-05 prot_P33261 [extracellular] + pmet_HMR_7017 [cytosol] => aflatoxin Q1 [cytosol] + H2O [cytosol] + NADP+ [cytosol] | several | - | CYP2C19 | -
(No1) | aflatoxin B1 [cytosol] + H+ [cytosol] + NADPH [cytosol] + O2 [cytosol] + 2.1786e-05 prot_P05177 [extracellular] => aflatoxin M1 [cytosol] + H2O [cytosol] + NADP+ [cytosol] | several | - | CYP1A2 | -